1034347.3 (emmamglass/ProbioticsAndWomensHealth): Cyanoamino acid metabolism
Organism: Robertmurraya massiliosenegalensis JC6
5 reactions and 5 genes.
The model file names no subsystems; reactions are grouped by the subsystem or pathway that their identifiers have in BiGG, VMH, KEGG or MetaCyc, so a group may be only a fragment of its pathway.
The model names genes by KEGG entries, such as aci:ACIAD0485. These are probably homologs, not this organism's own genes.

1. (5-Glutamyl)-peptide:amino-acid 5-glutamyltransferase (rxn02791_c), EC 2.3.2.2
   L-3-Cyanoalanine + L-Glutamate ⇌ gamma-Glutamyl-beta-cyanoalanine + H2O  (cytosol)
   Genes: aci:ACIAD0485 or bon:A361_24670

2. (R)-Prunasin beta-D-glucohydrolase (rxn15343_c), EC 3.2.1.118
   H2O + (R)-Prunasin ⇌ Mandelonitrile + ALPHA-D-GLUCOSE  (cytosol)
   Genes: now:GBF35_11770 or noa:BKM31_32915

3. amygdalin beta-glucosidase (rxn15387_c), EC 3.2.1.117
   (R)-Prunasin + ALPHA-D-GLUCOSE ⇌ (R)-Amygdalin + H2O  (cytosol)
   Genes: now:GBF35_11770 or noa:BKM31_32915

4. alpha-Aminopropiononitrile aminohydrolase (rxn15410_c), EC 3.5.5.1
   alpha-Aminopropiononitrile + 2 H2O + H+ ⇌ NH3 + D-Alanine  (cytosol)
   Genes: bgy:BGLY_3044

5. gamma-Amino-gamma-cyanobutanoate aminohydrolase (rxn15274_c), EC 3.5.5.1
   4-Amino-4-cyanobutanoic acid + 2 H2O ⇌ NH3 + D-Glutamate  (cytosol)
   Genes: bgy:BGLY_3044

Genes: aci:ACIAD0485, bon:A361_24670, now:GBF35_11770, noa:BKM31_32915, bgy:BGLY_3044